Biosynthesis of secondary metabolites - Setaria viridis (green foxtail) (part 4 of 4)
KEGG pathway svs01110
Organism: Setaria viridis (green foxtail) (Eukaryotes > Plants > Monocots > Grass family)
The steps and any description are KEGG's general ones. This genome's genes are matched to them by orthology.
Only part of this genome's gene assignments is listed here.

[Further reactions]
* Agmatine <=> N-Carbamoylputrescine. Agmatine + H2O <=> N-Carbamoylputrescine + Ammonia (R01416, EC 3.5.3.12). Catalysed by agmatine deiminase: 117863856.
* Isocitrate <=> 2-Oxoglutarate. Isocitrate + NAD+ <=> 2-Oxoglutarate + CO2 + NADH + H+ (R00709, EC 1.1.1.41). Catalysed by isocitrate dehydrogenase (NAD+): 117854932, 117860071.
* Isocitrate <=> Oxalosuccinate. Isocitrate + NADP+ <=> Oxalosuccinate + NADPH + H+ (R01899, EC 1.1.1.42). Catalysed by isocitrate dehydrogenase: 117847610, 117857800, 117863842.
* Oxalosuccinate <=> 2-Oxoglutarate. Oxalosuccinate <=> 2-Oxoglutarate + CO2 (R00268, EC 1.1.1.42). Catalysed by isocitrate dehydrogenase: 117847610, 117857800, 117863842.
* (S)-Malate <=> Fumarate. (S)-Malate <=> Fumarate + H2O (R01082, EC 4.2.1.2). Catalysed by fumarate hydratase, class II: 117840265.
* D-Glucose 1-phosphate <=> ADP-glucose. ADP-glucose + H2O <=> AMP + D-Glucose 1-phosphate (R00951, EC 3.6.1.21). Catalysed by ADP-sugar diphosphatase: 117852805.
* D-Glucose 1-phosphate <=> alpha-D-Glucose 6-phosphate (R00959, EC 5.4.2.2). Catalysed by phosphoglucomutase: 117838068, 117838479.
* alpha-D-Glucose 6-phosphate <=> beta-D-Glucose 6-phosphate (R02739, EC 5.1.3.15, 5.3.1.9). Catalysed by glucose-6-phosphate 1-epimerase: 117847343, 117864315; glucose-6-phosphate isomerase: 117836241, 117843611.
* beta-D-Glucose 6-phosphate <=> D-Glucono-1,5-lactone 6-phosphate. beta-D-Glucose 6-phosphate + NADP+ <=> D-Glucono-1,5-lactone 6-phosphate + NADPH + H+ (R02736, EC 1.1.1.363, 1.1.1.49). Catalysed by glucose-6-phosphate 1-dehydrogenase: 117837487, 117839537, 117860511, 117863960, 117864245.
* D-Glucono-1,5-lactone 6-phosphate <=> 6-Phospho-D-gluconate. D-Glucono-1,5-lactone 6-phosphate + H2O <=> 6-Phospho-D-gluconate (R02035, EC 3.1.1.31). Catalysed by 6-phosphogluconolactonase: 117839083, 117843333, 117845692, 117859682.
* 6-Phospho-D-gluconate <=> D-Ribulose 5-phosphate. 6-Phospho-D-gluconate + NADP+ <=> D-Ribulose 5-phosphate + CO2 + NADPH + H+ (R01528, EC 1.1.1.44). Catalysed by 6-phosphogluconate dehydrogenase: 117833124, 117852099, 117855629.
* 6-Phospho-D-gluconate <=> D-Ribulose 5-phosphate. 6-Phospho-D-gluconate + NAD+ <=> D-Ribulose 5-phosphate + CO2 + NADH + H+ (R10221, EC 1.1.1.343). Catalysed by 6-phosphogluconate dehydrogenase: 117833124, 117852099, 117855629.
* beta-D-Glucose 6-phosphate <=> D-Glucono-1,5-lactone 6-phosphate. beta-D-Glucose 6-phosphate + NAD+ <=> D-Glucono-1,5-lactone 6-phosphate + NADH + H+ (R10907, EC 1.1.1.363). Catalysed by glucose-6-phosphate 1-dehydrogenase: 117837487, 117839537, 117860511, 117863960, 117864245.
* alpha-D-Glucose 6-phosphate <=> beta-D-Fructose 6-phosphate (R02740, EC 5.3.1.9). Catalysed by glucose-6-phosphate isomerase: 117836241, 117843611.
* alpha-D-Glucose 6-phosphate <=> D-Fructose 6-phosphate (R13199, EC 5.3.1.9). Catalysed by glucose-6-phosphate isomerase: 117836241, 117843611.
* D-Glucose 1-phosphate <=> D-Glucose 6-phosphate (R08639, EC 5.4.2.2). Catalysed by phosphoglucomutase: 117838068, 117838479.
* D-Glucose 6-phosphate <=> D-Glucose. ATP + D-Glucose <=> ADP + D-Glucose 6-phosphate (R00299, EC 2.7.1.1). Catalysed by hexokinase: 117847896, 117848900, 117850897, 117857828, 117857862, 117858004.
* D-Gluconic acid <=> 6-Phospho-D-gluconate. ATP + D-Gluconic acid <=> ADP + 6-Phospho-D-gluconate (R01737, EC 2.7.1.12). Catalysed by gluconokinase: 117851873.
* D-Glucose 6-phosphate <=> D-Fructose 6-phosphate (R00771, EC 5.3.1.9). Catalysed by glucose-6-phosphate isomerase: 117836241, 117843611.
* 1D-myo-Inositol 3-phosphate <=> myo-Inositol. 1D-myo-Inositol 3-phosphate + H2O <=> myo-Inositol + Orthophosphate (R01187, EC 3.1.3.25). Catalysed by myo-inositol-1(or 4)-monophosphatase: 117853294; inositol-phosphate phosphatase / L-galactose 1-phosphate phosphatase: 117836191; inositol-phosphate phosphatase / L-galactose 1-phosphate phosphatase / histidinol-phosphatase: 117854542.
* 1D-myo-Inositol 3-phosphate <=> myo-Inositol. ATP + myo-Inositol <=> ADP + 1D-myo-Inositol 3-phosphate (R07279, EC 2.7.1.64). Catalysed by 1D-myo-inositol 3-kinase: 117838032.
* Starch <=> D-Glucose 1-phosphate. Starch + Orthophosphate <=> Amylose + D-Glucose 1-phosphate (R02111, EC 2.4.1.1). Catalysed by glycogen phosphorylase: 117857569; 4-alpha-glucanotransferase: 117845412.
* Starch <=> Maltose + Dextrin. Starch <=> Dextrin + Maltose (R02112, EC 3.2.1.1, 3.2.1.2). Catalysed by alpha-amylase: 117842970, 117852005, 117852011, 117852322, 117857080; beta-amylase: 117837162.
* Maltodextrin <=> Maltose. Maltodextrin + H2O <=> Maltose (R11262, EC 3.2.1.1, 3.2.1.2). Catalysed by alpha-amylase: 117842970, 117852005, 117852011, 117852322, 117857080; beta-amylase: 117837162.
* alpha,alpha-Trehalose <=> D-Glucose. alpha,alpha-Trehalose + H2O <=> 2 D-Glucose (R00010, EC 3.2.1.28). Catalysed by alpha,alpha-trehalase: 117840523.
* Naringenin <=> Eriodictyol. Naringenin + [Reduced NADPH---hemoprotein reductase] + Oxygen <=> Eriodictyol + [Oxidized NADPH---hemoprotein reductase] + H2O (R02442, EC 1.14.14.81). Catalysed by flavonoid 3',5'-hydroxylase: 117838872.
* Eriodictyol <=> Taxifolin. Eriodictyol + 2-Oxoglutarate + Oxygen <=> Taxifolin + Succinate + CO2 (R03640, EC 1.14.11.9). Catalysed by naringenin 3-dioxygenase: 117847667.
* Taxifolin <=> Quercetin. Taxifolin + 2-Oxoglutarate + Oxygen <=> Quercetin + Succinate + CO2 + H2O (R02160, EC 1.14.20.6). Catalysed by flavonol synthase: 117842212.
* Quercetin <=> Myricetin. Quercetin + [Reduced NADPH---hemoprotein reductase] + Oxygen <=> Myricetin + [Oxidized NADPH---hemoprotein reductase] + H2O (R10258, EC 1.14.14.81). Catalysed by flavonoid 3',5'-hydroxylase: 117838872.
* Taxifolin <=> Dihydromyricetin. Taxifolin + [Reduced NADPH---hemoprotein reductase] + Oxygen <=> Dihydromyricetin + [Oxidized NADPH---hemoprotein reductase] + H2O (R03639, EC 1.14.14.81). Catalysed by flavonoid 3',5'-hydroxylase: 117838872.
* Dihydromyricetin <=> Myricetin. Dihydromyricetin + 2-Oxoglutarate + Oxygen <=> Myricetin + Succinate + CO2 + H2O (R06539, EC 1.14.20.6). Catalysed by flavonol synthase: 117842212.
* Eriodictyol <=> Pentahydroxyflavanone. Eriodictyol + [Reduced NADPH---hemoprotein reductase] + Oxygen <=> Pentahydroxyflavanone + [Oxidized NADPH---hemoprotein reductase] + H2O (R04902, EC 1.14.14.81). Catalysed by flavonoid 3',5'-hydroxylase: 117838872.
* Pentahydroxyflavanone <=> Dihydromyricetin. Pentahydroxyflavanone + 2-Oxoglutarate + Oxygen <=> Dihydromyricetin + Succinate + CO2 (R05039, EC 1.14.11.9). Catalysed by naringenin 3-dioxygenase: 117847667.
* Eriodictyol <=> Luteolin. Eriodictyol + [Reduced NADPH---hemoprotein reductase] + Oxygen <=> Luteolin + [Oxidized NADPH---hemoprotein reductase] + 2 H2O (R12279, EC 1.14.19.76). Catalysed by flavone synthase II: 117862541.
* Apigenin <=> Luteolin. Apigenin + [Reduced NADPH---hemoprotein reductase] + Oxygen <=> Luteolin + [Oxidized NADPH---hemoprotein reductase] + H2O (R06537, EC 1.14.14.81). Catalysed by flavonoid 3',5'-hydroxylase: 117838872.
* Naringenin <=> Apigenin. Naringenin + [Reduced NADPH---hemoprotein reductase] + Oxygen <=> Apigenin + [Oxidized NADPH---hemoprotein reductase] + 2 H2O (R12278, EC 1.14.19.76). Catalysed by flavone synthase II: 117862541.
* (S)-4-Hydroxymandelonitrile <=> Hydrogen cyanide. (S)-4-Hydroxymandelonitrile <=> Hydrogen cyanide + 4-Hydroxybenzaldehyde (R02676, EC 4.1.2.11). Catalysed by hydroxymandelonitrile lyase: 117833531.
* Succinate <=> Succinyl-CoA. GTP + Succinate + CoA <=> GDP + Orthophosphate + Succinyl-CoA (R00432, EC 6.2.1.4). Catalysed by succinyl-CoA synthetase alpha subunit: 117843668; succinyl-CoA synthetase beta subunit: 117862595.
* Succinate <=> Succinyl-CoA. ITP + Succinate + CoA <=> IDP + Orthophosphate + Succinyl-CoA (R00727, EC 6.2.1.4). Catalysed by succinyl-CoA synthetase alpha subunit: 117843668; succinyl-CoA synthetase beta subunit: 117862595.
* Succinate <=> Fumarate. Quinone + Succinate <=> Hydroquinone + Fumarate (R02164, EC 1.3.5.1). Catalysed by succinate dehydrogenase (ubiquinone) cytochrome b560 subunit: 117844405; succinate dehydrogenase (ubiquinone) subunit 4: 117849901.
* L-Threonine <=> 2-Oxobutanoate. L-Threonine <=> 2-Oxobutanoate + Ammonia (R00996, EC 4.3.1.19). Catalysed by threonine dehydratase: 117840735.
* dTDP-L-rhamnose <=> dTDP-4-oxo-6-deoxy-D-glucose. dTDP-L-rhamnose + NADP+ <=> dTDP-4-oxo-6-deoxy-D-glucose + NADPH + H+ (R08935, EC 1.1.1.-). Catalysed by 3,5-epimerase/4-reductase: 117866881.
* Geranyl diphosphate <=> (+)-Linalool. Geranyl diphosphate + H2O <=> (+)-Linalool + Diphosphate (R07631, EC 4.2.3.25). Catalysed by (3S)-linalool synthase: 117837512, 117844560, 117862933.
* delta-Carotene <=> epsilon-Carotene (R07840, EC 5.5.1.18). Catalysed by lycopene epsilon-cyclase: 117859306.
* beta-Carotene <=> 9-cis-beta-Carotene (R10282, EC 5.2.1.14). Catalysed by beta-carotene isomerase: 117867125.
* 9-cis-beta-Carotene <=> 9-cis-10'-Apo-beta-carotenal. 9-cis-beta-Carotene + Oxygen <=> 9-cis-10'-Apo-beta-carotenal + beta-Ionone (R10557, EC 1.13.11.68). Catalysed by 9-cis-beta-carotene 9',10'-cleaving dioxygenase: 117865988.
* Dihydrokaempferol <=> Taxifolin. Dihydrokaempferol + [Reduced NADPH---hemoprotein reductase] + Oxygen <=> Taxifolin + [Oxidized NADPH---hemoprotein reductase] + H2O (R03124, EC 1.14.14.81). Catalysed by flavonoid 3',5'-hydroxylase: 117838872.
* Dihydrokaempferol <=> Kaempferol. Dihydrokaempferol + 2-Oxoglutarate + Oxygen <=> Kaempferol + Succinate + CO2 + H2O (R03126, EC 1.14.20.6). Catalysed by flavonol synthase: 117842212.
* Kaempferol <=> Quercetin. Kaempferol + [Reduced NADPH---hemoprotein reductase] + Oxygen <=> Quercetin + [Oxidized NADPH---hemoprotein reductase] + H2O (R06538, EC 1.14.14.81). Catalysed by flavonoid 3',5'-hydroxylase: 117838872.
* cis-3,4-Leucopelargonidin <=> Dihydrokaempferol. cis-3,4-Leucopelargonidin + 2-Oxoglutarate + Oxygen <=> Dihydrokaempferol + Succinate + CO2 + H2O (R06540, EC 1.14.20.4). Catalysed by anthocyanidin synthase: 117850090.
* Aminofructose 6-phosphate <=> Iminoerythrose 4-phosphate. Aminofructose 6-phosphate + D-Ribose 5-phosphate <=> Iminoerythrose 4-phosphate + Sedoheptulose 7-phosphate (R06590, EC 2.2.1.1). Catalysed by transketolase: 117852393, 117853300, 117856847.
* Cadaverine <=> 5-Aminopentanal. Cadaverine + H2O + Oxygen <=> 5-Aminopentanal + Ammonia + Hydrogen peroxide (R06740, EC 1.4.3.21). Catalysed by primary-amine oxidase: 117846315, 117865040.
* AMP <=> ADP. ADP + H2O <=> AMP + Orthophosphate (R00122, EC 3.6.1.5). Catalysed by apyrase: 117840082, 117861250; apyrase: 117833785, 117833786, 117836692, 117845404, 117865831.
* AMP <=> ADP. ATP + AMP <=> 2 ADP (R00127, EC 2.7.4.3). Catalysed by adenylate kinase: 117834717, 117836357, 117848555, 117850302, 117859541, 117861115, 117861634; adenylate kinase: 117838579, 117846002.
* AMP <=> IMP. AMP + H2O <=> IMP + Ammonia (R00181, EC 3.5.4.6). Catalysed by AMP deaminase: 117844651, 117849462.
* IMP <=> 1-(5'-Phosphoribosyl)-5-formamido-4-imidazolecarboxamide. IMP + H2O <=> 1-(5'-Phosphoribosyl)-5-formamido-4-imidazolecarboxamide (R01127, EC 3.5.4.10). Catalysed by phosphoribosylaminoimidazolecarboxamide formyltransferase / IMP cyclohydrolase: 117845991, 117862021.
* IMP <=> Xanthosine 5'-phosphate. IMP + NAD+ + H2O <=> Xanthosine 5'-phosphate + NADH + H+ (R01130, EC 1.1.1.205). Catalysed by IMP dehydrogenase: 117839284, 117843214.
* Xanthosine 5'-phosphate <=> Xanthine. Xanthosine 5'-phosphate + Diphosphate <=> Xanthine + 5-Phospho-alpha-D-ribose 1-diphosphate (R02142, EC 2.4.2.8). Catalysed by hypoxanthine phosphoribosyltransferase: 117848988.
* Xanthosine 5'-phosphate <=> Xanthosine. Xanthosine 5'-phosphate + H2O <=> Xanthosine + Orthophosphate (R02719, EC 3.1.3.5). Catalysed by 5'/3'-nucleotidase: 117846251, 117846278, 117854507.
* L-Asparagine <=> L-Aspartate. L-Asparagine + H2O <=> L-Aspartate + Ammonia (R00485, EC 3.5.1.1). Catalysed by L-asparaginase / beta-aspartyl-peptidase: 117836010, 117863672, 117864972.
* Sulfate <=> Adenylyl sulfate. ATP + Sulfate <=> Diphosphate + Adenylyl sulfate (R00529, EC 2.7.7.4). Catalysed by 3'-phosphoadenosine 5'-phosphosulfate synthase: 117840214, 117862786.
* L-Asparagine <=> L-Aspartate. ATP + L-Aspartate + L-Glutamine + H2O <=> AMP + Diphosphate + L-Asparagine + L-Glutamate (R00578, EC 6.3.5.4). Catalysed by asparagine synthase (glutamine-hydrolysing): 117838889, 117839040, 117849985.
* N-Acetylornithine <=> L-Ornithine. N-Acetylornithine + H2O <=> Acetate + L-Ornithine (R00669, EC 3.5.1.14, 3.5.1.16). Catalysed by acetylornithine deacetylase: 117833672; aminoacylase: 117852436, 117860640.
* (S)-Lactate <=> Pyruvate. (S)-Lactate + NAD+ <=> Pyruvate + NADH + H+ (R00703, EC 1.1.1.27). Catalysed by L-lactate dehydrogenase: 117849180, 117849186.
* Ethanol <=> Acetaldehyde. Ethanol + NADP+ <=> Acetaldehyde + NADPH + H+ (R00746, EC 1.1.1.2). Catalysed by alcohol dehydrogenase (NADP+): 117846893, 117849446, 117849448, 117849449, 117855648, 117856060, 117856062.
* Ethanol <=> Acetaldehyde. Ethanol + NAD+ <=> Acetaldehyde + NADH + H+ (R00754, EC 1.1.1.1). Catalysed by alcohol dehydrogenase: 117835343, 117835986, 117863731; S-(hydroxymethyl)glutathione dehydrogenase / alcohol dehydrogenase: 117838037, 117838038, 117841547, 117842786, 117845477; alcohol dehydrogenase class-P: 117833817, 117834143.
* 5-Phosphoribosylamine <=> 5-Phospho-alpha-D-ribose 1-diphosphate. 5-Phosphoribosylamine + Diphosphate + L-Glutamate <=> L-Glutamine + 5-Phospho-alpha-D-ribose 1-diphosphate + H2O (R01072, EC 2.4.2.14). Catalysed by amidophosphoribosyltransferase: 117848228, 117857680.
* L-Leucine <=> 4-Methyl-2-oxopentanoate. L-Leucine + 2-Oxoglutarate <=> 4-Methyl-2-oxopentanoate + L-Glutamate (R01090, EC 2.6.1.42). Catalysed by branched-chain amino acid aminotransferase: 117864804.
* Butanoyl-CoA <=> Crotonoyl-CoA. Butanoyl-CoA + FAD <=> FADH2 + Crotonoyl-CoA (R01175, EC 1.3.3.6, 1.3.8.7). Catalysed by acyl-CoA oxidase: 117852551, 117854571, 117862635; acyl-CoA dehydrogenase: 117843674.
* alpha-D-Glucose <=> beta-D-Glucose (R01602, EC 5.1.3.3). Catalysed by aldose 1-epimerase: 117836258, 117837206, 117840972, 117847793, 117862661, 117862706, 117864512, 117864513, 117864830, 117865207, 117865868.
* beta-D-Glucose <=> beta-D-Glucose 6-phosphate. ATP + beta-D-Glucose <=> ADP + beta-D-Glucose 6-phosphate (R01600, EC 2.7.1.1). Catalysed by hexokinase: 117847896, 117848900, 117850897, 117857828, 117857862, 117858004.
* alpha-D-Glucose <=> alpha-D-Glucose 6-phosphate. ATP + alpha-D-Glucose <=> ADP + alpha-D-Glucose 6-phosphate (R01786, EC 2.7.1.1). Catalysed by hexokinase: 117847896, 117848900, 117850897, 117857828, 117857862, 117858004.
* (S)-3-Hydroxybutanoyl-CoA <=> Acetoacetyl-CoA. (S)-3-Hydroxybutanoyl-CoA + NAD+ <=> Acetoacetyl-CoA + NADH + H+ (R01975, EC 1.1.1.35). Catalysed by enoyl-CoA hydratase/3-hydroxyacyl-CoA dehydrogenase: 117849540, 117856783.
* 2-Hexaprenyl-3-methyl-5-hydroxy-6-methoxy-1,4-benzoquinone <=> Ubiquinone-6. 2-Hexaprenyl-3-methyl-5-hydroxy-6-methoxy-1,4-benzoquinone + S-Adenosyl-L-methionine <=> Ubiquinone-6 + S-Adenosyl-L-homocysteine (R02175, EC 2.1.1.64). Catalysed by polyprenyldihydroxybenzoate methyltransferase / 3-demethylubiquinol 3-O-methyltransferase: 117838066, 117853252.
* N-Acetylornithine <=> N-Acetyl-L-glutamate 5-semialdehyde. N-Acetylornithine + 2-Oxoglutarate <=> N-Acetyl-L-glutamate 5-semialdehyde + L-Glutamate (R02283, EC 2.6.1.11). Catalysed by acetylornithine aminotransferase: 117850888.
* Prunasin <=> Mandelonitrile. Prunasin + H2O <=> Mandelonitrile + D-Glucose (R02558, EC 3.2.1.21). Catalysed by beta-glucosidase: 117837566, 117845572, 117846211, 117859042; beta-glucosidase: 117840066, 117842025, 117846124, 117849170, 117855118; beta-glucosidase: 117846307, 117864423, 117864428, 117865832.
* Long-chain acyl-CoA <=> Long-chain fatty acid. Long-chain acyl-CoA + H2O <=> Long-chain fatty acid + CoA (R09450, EC 3.1.2.2). Catalysed by acyl-coenzyme A thioesterase 1/2/4: 117863992.
* Long-chain acyl-CoA <=> Wax ester (R09474, EC 2.3.1.20). Catalysed by diacylglycerol/phytol O-acyltransferase: 117844577, 117858083.
* Long-chain acyl-CoA <=> Long-chain alcohol. Long-chain acyl-CoA + 2 NADPH + 2 H+ <=> Long-chain alcohol + 2 NADP+ + CoA (R10104, EC 1.2.1.84). Catalysed by alcohol-forming fatty acyl-CoA reductase: 117837628, 117842292, 117842863, 117846072, 117846629, 117860096, 117860546, 117860547, 117861488.
* Long-chain alcohol <=> Wax ester. Long-chain acyl-CoA + Long-chain alcohol <=> CoA + Wax ester (R13459, EC 2.3.1.75). Catalysed by long-chain-alcohol O-fatty-acyltransferase: 117844801, 117865386, 117865746.
* Prunasin <=> Amygdalin. Prunasin + D-Glucose <=> Amygdalin + H2O (R02985, EC 3.2.1.21). Catalysed by beta-glucosidase: 117837566, 117845572, 117846211, 117859042; beta-glucosidase: 117840066, 117842025, 117846124, 117849170, 117855118; beta-glucosidase: 117846307, 117864423, 117864428, 117865832.
* (S)-3-Hydroxybutanoyl-CoA <=> Crotonoyl-CoA. (S)-3-Hydroxybutanoyl-CoA <=> Crotonoyl-CoA + H2O (R03026, EC 4.2.1.17). Catalysed by enoyl-CoA hydratase: 117836535; enoyl-CoA hydratase/3-hydroxyacyl-CoA dehydrogenase: 117849540, 117856783.
* (S)-2-Methylbutanoyl-CoA <=> 2-Methylbut-2-enoyl-CoA. (S)-2-Methylbutanoyl-CoA + Acceptor <=> 2-Methylbut-2-enoyl-CoA + Reduced acceptor (R03172, EC 1.3.8.7). Catalysed by acyl-CoA dehydrogenase: 117843674.
* Links (S)-2-Methylbutanoyl-CoA and CoA. (S)-2-Methylbutanoyl-CoA + Enzyme N6-(dihydrolipoyl)lysine <=> CoA + [Dihydrolipoyllysine-residue (2-methylpropanoyl)transferase] S-(2-methylbutanoyl)dihydrolipoyllysine (R03174, EC 2.3.1.168). Catalysed by 2-oxoisovalerate dehydrogenase E2 component (dihydrolipoyl transacylase): 117857825.
* Lathosterol <=> 5alpha-Cholest-8-en-3beta-ol (R03353, EC 5.3.3.5). Catalysed by cholestenol Delta-isomerase: 117858677.
* (3Z)-Phytochromobilin <=> Biliverdin. (3Z)-Phytochromobilin + 2 Oxidized ferredoxin <=> Biliverdin + 2 Reduced ferredoxin (R03678, EC 1.3.7.4). Catalysed by phytochromobilin:ferredoxin oxidoreductase: 117857311.
* 5-Phosphoribosylamine <=> 5'-Phosphoribosylglycinamide. ATP + 5-Phosphoribosylamine + Glycine <=> ADP + Orthophosphate + 5'-Phosphoribosylglycinamide (R04144, EC 6.3.4.13). Catalysed by phosphoribosylamine---glycine ligase: 117866714.
* 5'-Phosphoribosylglycinamide <=> 5'-Phosphoribosyl-N-formylglycinamide. 10-Formyltetrahydrofolate + 5'-Phosphoribosylglycinamide <=> Tetrahydrofolate + 5'-Phosphoribosyl-N-formylglycinamide (R04325, EC 2.1.2.2). Catalysed by phosphoribosylglycinamide formyltransferase: 117864181.
* 5'-Phosphoribosyl-N-formylglycinamide <=> 2-(Formamido)-N1-(5'-phosphoribosyl)acetamidine. ATP + 5'-Phosphoribosyl-N-formylglycinamide + L-Glutamine + H2O <=> ADP + Orthophosphate + 2-(Formamido)-N1-(5'-phosphoribosyl)acetamidine + L-Glutamate (R04463, EC 6.3.5.3). Catalysed by phosphoribosylformylglycinamidine synthase: 117836438, 117837057.
* 2-(Formamido)-N1-(5'-phosphoribosyl)acetamidine <=> Aminoimidazole ribotide. ATP + 2-(Formamido)-N1-(5'-phosphoribosyl)acetamidine <=> ADP + Orthophosphate + Aminoimidazole ribotide (R04208, EC 6.3.3.1). Catalysed by phosphoribosylformylglycinamidine cyclo-ligase: 117850845, 117854809.
* 1-(5-Phospho-D-ribosyl)-5-amino-4-imidazolecarboxylate <=> Aminoimidazole ribotide. 1-(5-Phospho-D-ribosyl)-5-amino-4-imidazolecarboxylate <=> Aminoimidazole ribotide + CO2 (R04209, EC 4.1.1.21). Catalysed by phosphoribosylaminoimidazole carboxylase: 117857790.
* 1-(5-Phospho-D-ribosyl)-5-amino-4-imidazolecarboxylate <=> 1-(5'-Phosphoribosyl)-5-amino-4-(N-succinocarboxamide)-imidazole. ATP + 1-(5-Phospho-D-ribosyl)-5-amino-4-imidazolecarboxylate + L-Aspartate <=> ADP + Orthophosphate + 1-(5'-Phosphoribosyl)-5-amino-4-(N-succinocarboxamide)-imidazole (R04591, EC 6.3.2.6). Catalysed by phosphoribosylaminoimidazole-succinocarboxamide synthase: 117845369.
* 1-(5'-Phosphoribosyl)-5-amino-4-(N-succinocarboxamide)-imidazole <=> 1-(5'-Phosphoribosyl)-5-amino-4-imidazolecarboxamide. 1-(5'-Phosphoribosyl)-5-amino-4-(N-succinocarboxamide)-imidazole <=> Fumarate + 1-(5'-Phosphoribosyl)-5-amino-4-imidazolecarboxamide (R04559, EC 4.3.2.2). Catalysed by adenylosuccinate lyase: 117840096.
* 1-(5'-Phosphoribosyl)-5-amino-4-imidazolecarboxamide <=> 1-(5'-Phosphoribosyl)-5-formamido-4-imidazolecarboxamide. 10-Formyltetrahydrofolate + 1-(5'-Phosphoribosyl)-5-amino-4-imidazolecarboxamide <=> Tetrahydrofolate + 1-(5'-Phosphoribosyl)-5-formamido-4-imidazolecarboxamide (R04560, EC 2.1.2.3). Catalysed by phosphoribosylaminoimidazolecarboxamide formyltransferase / IMP cyclohydrolase: 117845991, 117862021.
* (2S,3S)-3-Hydroxy-2-methylbutanoyl-CoA <=> 2-Methylbut-2-enoyl-CoA. (2S,3S)-3-Hydroxy-2-methylbutanoyl-CoA <=> 2-Methylbut-2-enoyl-CoA + H2O (R04204, EC 4.2.1.17). Catalysed by enoyl-CoA hydratase: 117836535.
* (-)-Jasmonic acid <=> Methyl jasmonate. S-Adenosyl-L-methionine + (-)-Jasmonic acid <=> S-Adenosyl-L-homocysteine + Methyl jasmonate (R05759, EC 2.1.1.141). Catalysed by jasmonate O-methyltransferase: 117847960.
* Divinyl chlorophyllide a <=> Chlorophyllide. Divinyl chlorophyllide a + NADPH + H+ <=> Chlorophyllide + NADP+ (R06272, EC 1.3.1.75). Catalysed by divinyl chlorophyllide a 8-vinyl-reductase: 117838525.
* Protochlorophyllide <=> Divinylprotochlorophyllide. Divinylprotochlorophyllide + NADPH + H+ <=> Protochlorophyllide + NADP+ (R06896, EC 1.3.1.75). Catalysed by divinyl chlorophyllide a 8-vinyl-reductase: 117838525.
* Chlorophyllide <=> Chlorophyll a. Chlorophyllide + Phytyl diphosphate <=> Chlorophyll a + Diphosphate (R06284, EC 2.5.1.62). Catalysed by chlorophyll/bacteriochlorophyll a synthase: 117856956.
* Chlorophyllide <=> 7(1)-Hydroxychlorophyllide a. Chlorophyllide + Oxygen + NADPH + H+ <=> 7(1)-Hydroxychlorophyllide a + H2O + NADP+ (R08203, EC 1.14.13.122). Catalysed by chlorophyllide a oxygenase: 117857915.
* 7(1)-Hydroxychlorophyllide a <=> Chlorophyllide b. 7(1)-Hydroxychlorophyllide a + Oxygen + NADPH + H+ <=> Chlorophyllide b + 2 H2O + NADP+ (R08204, EC 1.14.13.122). Catalysed by chlorophyllide a oxygenase: 117857915.
* Chlorophyllide b <=> Chlorophyll b. Chlorophyllide b + Phytyl diphosphate <=> Chlorophyll b + Diphosphate (R09067, EC 2.5.1.62). Catalysed by chlorophyll/bacteriochlorophyll a synthase: 117856956.
* 7(1)-Hydroxychlorophyll a <=> Chlorophyll a. 7(1)-Hydroxychlorophyll a + 2 Reduced ferredoxin + 2 H+ <=> Chlorophyll a + 2 Oxidized ferredoxin + H2O (R09071, EC 1.17.7.2). Catalysed by 7-hydroxymethyl chlorophyll a reductase: 117860328.
* Pheophorbide a <=> Red chlorophyll catabolite. Pheophorbide a + 2 Reduced ferredoxin + 2 H+ + Oxygen <=> Red chlorophyll catabolite + 2 Oxidized ferredoxin (R08921, EC 1.14.15.17). Catalysed by pheophorbide a oxygenase: 117839075.
* Bacteriochlorophyllide a <=> Geranylgeranyl bacteriochlorophyllide a. Geranylgeranyl diphosphate + Bacteriochlorophyllide a <=> Geranylgeranyl bacteriochlorophyllide a + Diphosphate (R11514, EC 2.5.1.133). Catalysed by chlorophyll/bacteriochlorophyll a synthase: 117856956.
* Cyanidin <=> Leucocyanidin. Cyanidin + Succinate + CO2 + 2 H2O <=> Leucocyanidin + 2-Oxoglutarate + Oxygen + H+ (R05036, EC 1.14.20.4). Catalysed by anthocyanidin synthase: 117850090.
* Leucocyanidin <=> Taxifolin. Leucocyanidin + NADP+ <=> Taxifolin + NADPH + H+ (R03636, EC 1.1.1.219). Catalysed by bifunctional dihydroflavonol 4-reductase/flavanone 4-reductase: 117854796.
* Leucocyanidin <=> Taxifolin. Leucocyanidin + 2-Oxoglutarate + Oxygen <=> Taxifolin + Succinate + CO2 + H2O (R05723, EC 1.14.20.4). Catalysed by anthocyanidin synthase: 117850090.
* Delphinidin <=> Leucodelphinidin. Delphinidin + Succinate + CO2 + 2 H2O <=> Leucodelphinidin + 2-Oxoglutarate + Oxygen + H+ (R05037, EC 1.14.20.4). Catalysed by anthocyanidin synthase: 117850090.
* Leucodelphinidin <=> Dihydromyricetin. Leucodelphinidin + NADP+ <=> Dihydromyricetin + NADPH + H+ (R05038, EC 1.1.1.219). Catalysed by bifunctional dihydroflavonol 4-reductase/flavanone 4-reductase: 117854796.
* Lathosterol <=> 7-Dehydrocholesterol. Lathosterol + 2 Ferrocytochrome b5 + Oxygen + 2 H+ <=> 7-Dehydrocholesterol + 2 Ferricytochrome b5 + 2 H2O (R07215, EC 1.14.19.20). Catalysed by Delta7-sterol 5-desaturase: 117857749.
* 1,7-Dimethylxanthine <=> 1,7-Dimethyluric acid. 1,7-Dimethylxanthine + Oxygen + H2O <=> 1,7-Dimethyluric acid + Hydrogen peroxide (R07977, EC 1.17.3.2). Catalysed by xanthine dehydrogenase/oxidase: 117836203, 117867000.
* Long-chain aldehyde <=> Alkane. Long-chain aldehyde <=> Alkane + CO (R09466, EC 4.1.99.5). Catalysed by aldehyde decarbonylase: 117841046, 117848300, 117863027, 117863265.
* (2E,6E)-Farnesol <=> trans,trans-Farnesyl phosphate. (2E,6E)-Farnesol + CTP <=> trans,trans-Farnesyl phosphate + CDP (R09849, EC 2.7.1.216). Catalysed by farnesol kinase: 117857107.
* (+)-Secoisolariciresinol <=> (-)-Lariciresinol. (+)-Secoisolariciresinol + NADP+ <=> (-)-Lariciresinol + NADPH + H+ (R10228, EC 1.23.1.4). Catalysed by pinoresinol/lariciresinol reductase: 117847104, 117849214.
* (-)-Lariciresinol <=> (-)-Pinoresinol. (-)-Lariciresinol + NADP+ <=> (-)-Pinoresinol + NADPH + H+ (R10227, EC 1.23.1.3). Catalysed by pinoresinol/lariciresinol reductase: 117847104, 117849214.
* Very-long-chain (3R)-3-hydroxyacyl-CoA <=> Very-long-chain 3-oxoacyl-CoA. Very-long-chain (3R)-3-hydroxyacyl-CoA + NADP+ <=> Very-long-chain 3-oxoacyl-CoA + NADPH + H+ (R10826, EC 1.1.1.330). Catalysed by 17beta-estradiol 17-dehydrogenase / very-long-chain 3-oxoacyl-CoA reductase: 117833490, 117842052, 117851447, 117851538, 117851940, 117860383, 117863000, 117864066, 117865097.
* Very-long-chain (3R)-3-hydroxyacyl-CoA <=> Very-long-chain trans-2,3-dehydroacyl-CoA. Very-long-chain (3R)-3-hydroxyacyl-CoA <=> Very-long-chain trans-2,3-dehydroacyl-CoA + H2O (R10827, EC 4.2.1.134). Catalysed by very-long-chain (3R)-3-hydroxyacyl-CoA dehydratase: 117848393, 117855552.
* Very-long-chain trans-2,3-dehydroacyl-CoA <=> Very-long-chain acyl-CoA. Very-long-chain acyl-CoA + NADP+ <=> Very-long-chain trans-2,3-dehydroacyl-CoA + NADPH + H+ (R10828, EC 1.3.1.93). Catalysed by very-long-chain enoyl-CoA reductase: 117857367.
* Dihydro-4-coumaroyl-CoA <=> Phloretin. Dihydro-4-coumaroyl-CoA + 3 Malonyl-CoA <=> Phloretin + 4 CoA + 3 CO2 (R12117, EC 2.3.1.74). Catalysed by chalcone synthase: 117862883, 117863212, 117863578.
* 9-Hydroxy-12-oxo-10(E),15(Z)-octadecadienoic acid <=> 9-Hydroxy-12-oxo-15(Z)-octadecenoic acid. 9-Hydroxy-12-oxo-10(E),15(Z)-octadecadienoic acid + NADPH + H+ <=> 9-Hydroxy-12-oxo-15(Z)-octadecenoic acid + NADP+ (R12141, EC 1.3.1.-). Catalysed by chloroplastic oxoene reductase: 117865402.
* Links (11R)-Carlactonoic acid and (11R)-Methyl carlactonoate. (11R)-Carlactonoic acid + S-Adenosyl-L-methionine <=> (11R)-Methyl carlactonoate + S-Adenosyl-L-homocysteine (R13561, EC 2.1.1.-). Catalysed by carlactonoate methyltransferase: 117855402.
* UDP-glucose <=> D-Glucose 1-phosphate. UDP-glucose + H2O <=> UMP + D-Glucose 1-phosphate (R00287, EC 3.6.1.9). Catalysed by ectonucleotide pyrophosphatase/phosphodiesterase family member 1/3: 117856815.
* UDP-glucose <=> D-Glucose 1-phosphate. UTP + D-Glucose 1-phosphate <=> Diphosphate + UDP-glucose (R00289, EC 2.7.7.64, 2.7.7.9). Catalysed by UTP--glucose-1-phosphate uridylyltransferase: 117845454, 117846521; UDP-sugar pyrophosphorylase: 117854042, 117863004.
* UDP-glucose <=> Amylose. UDP-glucose + Amylose <=> UDP + Amylose (R00292, EC 2.4.1.242). Catalysed by granule-bound starch synthase: 117844562.
* D-Fructose <=> D-Fructose 6-phosphate. ATP + D-Fructose <=> ADP + D-Fructose 6-phosphate (R00760, EC 2.7.1.1, 2.7.1.4). Catalysed by hexokinase: 117847896, 117848900, 117850897, 117857828, 117857862, 117858004; fructokinase: 117860429.
* UDP-glucose <=> Sucrose 6'-phosphate. UDP-glucose + D-Fructose 6-phosphate <=> UDP + Sucrose 6'-phosphate (R00766, EC 2.4.1.14). Catalysed by sucrose-phosphate synthase: 117834187, 117860446.
* Sucrose <=> D-Fructose. Sucrose + H2O <=> D-Fructose + D-Glucose (R00801, EC 3.2.1.20, 3.2.1.26). Catalysed by alpha-glucosidase: 117852195; beta-fructofuranosidase: 117840325, 117847639, 117849757, 117862502, 117862780, 117865056, 117865261, 117865436, 117866337.
* UDP-glucose <=> alpha,alpha'-Trehalose 6-phosphate. UDP-glucose + alpha-D-Glucose 6-phosphate <=> UDP + alpha,alpha'-Trehalose 6-phosphate (R02737, EC 2.4.1.15). Catalysed by trehalose 6-phosphate synthase/phosphatase: 117841003, 117853709, 117857870.
* alpha,alpha'-Trehalose 6-phosphate <=> alpha,alpha-Trehalose. alpha,alpha'-Trehalose 6-phosphate + H2O <=> alpha,alpha-Trehalose + Orthophosphate (R02778, EC 3.1.3.12). Catalysed by trehalose 6-phosphate phosphatase: 117833387, 117836793, 117842704, 117843709; trehalose 6-phosphate synthase/phosphatase: 117841003, 117853709, 117857870.
* Links UDP-glucose and UDP-6-sulfoquinovose. UDP-glucose + Sulfite <=> UDP-6-sulfoquinovose + H2O (R05775, EC 3.13.1.1). Catalysed by UDP-sulfoquinovose synthase: 117848169.
* (S)-3-Methyl-2-oxopentanoic acid + Enzyme N6-(lipoyl)lysine <=> [Dihydrolipoyllysine-residue (2-methylpropanoyl)transferase] S-(2-methylbutanoyl)dihydrolipoyllysine + CO2 (R04225, EC 1.2.4.4). Catalysed by 2-oxoisovalerate dehydrogenase E1 component subunit alpha: 117862841; 2-oxoisovalerate dehydrogenase E1 component subunit beta: 117846159.
* Prephytoene diphosphate <=> all-trans-Phytoene + Diphosphate (R07270, EC 2.5.1.32). Catalysed by 15-cis-phytoene synthase: 117846802.
* Episterol + 2 Ferrocytochrome b5 + Oxygen + 2 H+ <=> 5,7,24(28)-Ergostatrienol + 2 Ferricytochrome b5 + 2 H2O (R07505). Catalysed by Delta7-sterol 5-desaturase: 117857749.
* Enzyme N6-(dihydrolipoyl)lysine + NAD+ <=> Enzyme N6-(lipoyl)lysine + NADH + H+ (R07618, EC 1.8.1.4). Catalysed by dihydrolipoyl dehydrogenase: 117857382, 117858853, 117864127, 117864357.

[Other genes on the map]
* 117840767: pyruvate, phosphate dikinase 2-like isoform X1 [K01006; EC 2.7.9.1]
* 117850669: pyruvate, phosphate dikinase 2 [K01006; EC 2.7.9.1]
* 117847998: pyruvate decarboxylase 1 [K01568; EC 4.1.1.1]
* 117852825: N-carbamoylputrescine amidase [K12251; EC 3.5.1.53]
* 117838578: gamma-glutamyl peptidase 5 [K22314; EC 3.4.19.16]
* 117845678: gamma-glutamyl peptidase 3 [K22314; EC 3.4.19.16]

[Modules complete in this genome]
* Lysine biosynthesis, DAP aminotransferase pathway, aspartate => lysine (M00527)
* Tocopherol/tocotorienol biosynthesis, homogentisate + phytyl/geranylgeranyl-PP => tocopherol/tocotorienol (M00112)
* Jasmonic acid biosynthesis (M00113)
* Valine/isoleucine biosynthesis, pyruvate => valine / 2-oxobutanoate => isoleucine (M00019)
* Cysteine biosynthesis, serine => cysteine (M00021)
* Shikimate pathway, phosphoenolpyruvate + erythrose-4P => chorismate (M00022)
* Tryptophan biosynthesis, chorismate => tryptophan (M00023)
* Riboflavin biosynthesis, plants and bacteria, GTP => riboflavin/FMN/FAD (M00125)
* Ethylene biosynthesis, methionine => ethylene (M00368)
* C10-C20 isoprenoid biosynthesis, plants (M00366)
* Tyrosine biosynthesis, chorismate => arogenate => tyrosine (M00040)
* Flavanone biosynthesis, phenylalanine => naringenin (M00137)
* Flavonoid biosynthesis, naringenin => pelargonidin (M00138)
* Monolignol biosynthesis, phenylalanine/tyrosine => monolignol (M00039)
* Glyoxylate cycle (M00012)
* Heme biosynthesis, plants and bacteria, glutamate => heme (M00121)
* C5 isoprenoid biosynthesis, mevalonate pathway (M00095)
* C5 isoprenoid biosynthesis, non-mevalonate pathway (M00096)
* Lycopene biosynthesis, geranylgeranyl-PP => lycopene (M00097)
* Leucine biosynthesis, 2-oxoisovalerate => 2-oxoisocaproate (M00432)
* Phenylalanine biosynthesis, chorismate => arogenate => phenylalanine (M00910)
* Gibberellin A12 biosynthesis, plants, GAPP => GA12 (M00927)
* Phytosterol biosynthesis, squalene 2,3-epoxide => campesterol/sitosterol (M00917)
* Phylloquinone biosynthesis, chorismate (+ phytyl-PP) => phylloquinol (M00932)
* Plastoquinone biosynthesis, homogentisate + solanesyl-PP => plastoquinol (M00933)
* Lutein biosynthesis, plants, lycopene => lutein (M01040)
* Xanthophyll cycle (M01046)
* Zeaxanthin biosynthesis, lycopene => beta-carotene => zeaxanthin (M01045)
